Lactobacillus fermentum strain NCC2970 (Tjmoutinho/Lactobacillus): Glycerophospholipid metabolism
Organism: Limosilactobacillus fermentum
9 reactions and 7 genes.
The model file names no subsystems; reactions are grouped by the subsystem or pathway that their identifiers have in BiGG, VMH, KEGG or MetaCyc, so a group may be only a fragment of its pathway.

1. sn-Glycero-3-phosphocholine glycerophosphohydrolase (rxn00758_c), EC 3.1.4.2, 3.1.4.46
   H2O + Glycerophosphocholine -> H+ + Glycerol-3-phosphate + Choline  (cytosol)
   Genes: 1613__SBML_DOTpSBML_DOT__peg_._975

2. sn-Glycerol-3-phosphate:NADP+ 2-oxidoreductase (rxn00612_c), EC 1.1.1.94
   NADP + Glycerol-3-phosphate <-> NADPH + H+ + Glycerone-phosphate  (cytosol)
   Genes: 1613__SBML_DOTpSBML_DOT__peg_._1277 or 1613__SBML_DOTpSBML_DOT__peg_._1277

3. sn-Glycerol-3-phosphate:NAD+ 2-oxidoreductase (rxn00611_c), EC 1.1.1.8, 1.1.1.94
   NAD + Glycerol-3-phosphate <-> NADH + H+ + Glycerone-phosphate  (cytosol)
   Genes: 1613__SBML_DOTpSBML_DOT__peg_._1277 or 1613__SBML_DOTpSBML_DOT__peg_._1277

4. Acyl-CoA:glycerone-phosphate O-acyltransferase (rxn05919_c), EC 2.3.1.42
   Glycerone-phosphate + Acyl-CoA <-> CoA + Acylglycerone phosphate  (cytosol)
   Genes: 1613__SBML_DOTpSBML_DOT__peg_._1286 or 1613__SBML_DOTpSBML_DOT__peg_._1785

5. sn-Glycero-3-phosphoethanolamine glycerophosphohydrolase (rxn01073_c), EC 3.1.4.2, 3.1.4.46
   H2O + Glycerophosphoethanolamine <-> H+ + Glycerol-3-phosphate + Aminoethanol  (cytosol)
   Genes: 1613__SBML_DOTpSBML_DOT__peg_._975

6. CTP:sn-glycerol-3-phosphate cytidylyltransferase (rxn00621_c), EC 2.7.7.39
   CTP + Glycerol-3-phosphate -> PPi + CDPglycerol  (cytosol)

7. ethanolamine ammonia-lyase (acetaldehyde-forming) (rxn00539_c), EC 4.3.1.7
   Aminoethanol <-> NH3 + Acetaldehyde  (cytosol)
   Genes: 1613__SBML_DOTpSBML_DOT__peg_._1057

8. ATP:choline phosphotransferase (rxn00751_c), EC 2.7.1.32
   ATP + Choline <-> ADP + H+ + Phosphocholine  (cytosol)
   Genes: 1613__SBML_DOTpSBML_DOT__peg_._218

9. CTP:ethanolamine-phosphate cytidylyltransferase (rxn01479_c), EC 2.7.7.14
   CTP + Phosphoethanolamine <-> PPi + CDPethanolamine  (cytosol)
   Genes: 1613__SBML_DOTpSBML_DOT__peg_._336

Genes: 1613__SBML_DOTpSBML_DOT__peg_._1057, 1613__SBML_DOTpSBML_DOT__peg_._1277, 1613__SBML_DOTpSBML_DOT__peg_._975, 1613__SBML_DOTpSBML_DOT__peg_._336, 1613__SBML_DOTpSBML_DOT__peg_._218, 1613__SBML_DOTpSBML_DOT__peg_._1286, 1613__SBML_DOTpSBML_DOT__peg_._1785